One subsystem of Generated by homology with MetaCyc database (JunGeng/Microbiota-D3), a genome-scale metabolic model of Pseudoflavonifractor capillosus ATCC 29799: 5 reactions and 8 genes.

1. alcohol dehydrogenase;ethanol dehydrogenase;NAD-dependent alcohol dehydrogenase;ethanol:NAD+ oxidoreductase, EC 1.1.1.1
   ethanol + NAD+ <-> acetaldehyde + NADH + H+  (system)
   Genes: WP_006570654.1 or WP_006572091.1

2. acetaldehyde dehydrogenase (acylating);acetaldehyde dehydrogenase (acetylating);acylating aldehyde dehydrogenase, EC 1.2.1.10
   acetaldehyde + CoA + NAD+ <-> acetyl-CoA + NADH + H+  (system)
   Genes: WP_006570654.1 or WP_006572091.1

3. pyruvate formate-lyase;pyruvate formate lyase, EC 2.3.1.54
   acetyl-CoA + formate <-> CoA + pyruvate  (system)
   Genes: WP_006574759.1

4. phosphate acetyltransferase;phosphotransacetylase, EC 2.3.1.8
   acetyl-CoA + phosphate <-> acetyl phosphate + CoA  (system)
   Genes: WP_006570651.1 or WP_006572095.1 or WP_040646133.1

5. acetate kinase, EC 2.7.2.1
   acetate + ATP <-> acetyl phosphate + ADP  (system)
   Genes: WP_006572102.1 or WP_006572644.1

Genes: WP_006570654.1, WP_006572091.1, WP_006572102.1, WP_006572644.1, WP_006574759.1, WP_006570651.1, WP_006572095.1, WP_040646133.1

Subsystem: superpathway of fermentation (Chlamydomonas reinhardtii)